One subsystem of Path2Models BMID000000141457, a genome-scale metabolic model of Denitrovibrio acetiphilus (strain DSM 12809 / N2460): 14 reactions and 21 genes.
The model assigns no subsystems; reactions are grouped by the KEGG pathway of their KEGG reaction, so a group may be only a fragment of its pathway. Arrows are two-way because the pipeline did not curate directions.

- H(+) + CMP + 3-sn-phosphatidyl-L-serine <-> a CDP-diacylglycerol + L-serine in the intracellular. CDP-diacylglycerol:L-serine 3-phosphatidyltransferase (EC 2.7.8.8), encoded by Dacet_0470 or MetaCyc_GHC2_479_MONOMER.
- H(+) + diphosphate(3-) + a CDP-diacylglycerol <-> H(+) + a 1,2-diacylglycerol-3-phosphate + CTP(3-) in the intracellular. CTP:phosphatidate cytidyltransferase (EC 2.7.7.41), encoded by Dacet_0498 or MetaCyc_GHC2_507_MONOMER.
- a 1,2-diacylglycerol-3-phosphate + CoA <-> 1-acyl-sn-glycerol 3-phosphate + acyl-CoA in the intracellular. acyl-CoA:1-acyl-sn-glycerol-3-phosphate 2-O-acyltransferase (EC 2.3.1.51), encoded by Dacet_1439 or Dacet_2969 or MetaCyc_GHC2_1452_MONOMER.
- CoA + 1-acyl-sn-glycerol 3-phosphate <-> acyl-CoA + sn-glycerol 3-phosphate(2-) in the intracellular. acyl-CoA:sn-glycerol-3-phosphate 1-O-acyltransferase (EC 2.3.1.15), encoded by Dacet_1322 or Dacet_3008 or MetaCyc_GHC2_1335_MONOMER.
- H(+) + NADH(2-) + glycerone phosphate <-> sn-glycerol 3-phosphate(2-) + NAD(+) in the intracellular. sn-Glycerol-3-phosphate:NAD+ 2-oxidoreductase (EC 1.1.1.261, 1.1.1.8, 1.1.1.94), encoded by Dacet_0406.
- H(+) + NADPH + glycerone phosphate <-> NADP(+) + sn-glycerol 3-phosphate(2-) in the intracellular. sn-Glycerol-3-phosphate:NADP+ 2-oxidoreductase (EC 1.1.1.261, 1.1.1.94), encoded by Dacet_0406 or MetaCyc_GHC2_413_MONOMER.
- H2O + 3-(3-sn-phosphatidyl)-sn-glycerol 1-phosphate <-> sn-glycerol 3-phosphate(2-) + phosphate in the intracellular. Phosphatidylglycerophosphate phosphohydrolase (EC 3.1.3.27), encoded by Dacet_2794 or MetaCyc_GHC2_2837_MONOMER.
- H(+) + CMP + 3-(3-sn-phosphatidyl)-sn-glycerol 1-phosphate <-> a CDP-diacylglycerol + sn-glycerol 3-phosphate(2-) in the intracellular. CDP-diacylglycerol:sn-glycerol-3-phosphate 3-phosphatidyltransferase (EC 2.7.8.5), encoded by Dacet_1320 or MetaCyc_GHC2_1333_MONOMER.
- H(+) + a 1,2-diacylglycerol-3-phosphate + ADP <-> ATP + 1,2-diacyl-sn-glycerol in the intracellular. ATP:1,2-diacylglycerol 3-phosphotransferase (EC 2.7.1.107), encoded by Dacet_0092 or MetaCyc_GHC2_93_MONOMER.
- 1,2-diacyl-sn-glycerol + phosphate <-> a 1,2-diacylglycerol-3-phosphate + H2O in the intracellular. 1,2-diacyl-sn-glycerol 3-phosphate phosphohydrolase (EC 3.1.3.4, 3.1.3.81), encoded by Dacet_0092.
- H(+) + a 1,2-diacylglycerol-3-phosphate + CDP <-> 1,2-diacyl-sn-glycerol + CTP(3-) in the intracellular. CTP:1,2-diacyl-sn-glycerol 3-phosphotransferase (EC 2.7.1.174), encoded by Dacet_0092.
- H(+) + a 1,2-diacylglycerol-3-phosphate + choline <-> a 1,2-diacyl-sn-glycero-3-phosphocholine + H2O in the intracellular. Phosphatidylcholine phosphatidohydrolase (EC 3.1.4.4), encoded by MetaCyc_GHC2_2648_MONOMER.
- ethanolamine + 3-sn-phosphatidyl-L-serine <-> sn-glycero-3-phosphoethanolamine zwitterion + L-serine in the intracellular. L-1-phosphatidylethanolamine:L-serine phosphatidyltransferase (EC 2.7.8.29), encoded by Dacet_0469.
- H(+) + 3-sn-phosphatidyl-L-serine <-> CO(2) + sn-glycero-3-phosphoethanolamine zwitterion in the intracellular. Phsophatidyl-L-serine carboxy-lyase (EC 4.1.1.65), encoded by Dacet_0469 or MetaCyc_GHC2_478_MONOMER.

Genes: Dacet_0470, MetaCyc_GHC2_479_MONOMER, Dacet_1439, Dacet_2969, MetaCyc_GHC2_1452_MONOMER, Dacet_1322, Dacet_3008, MetaCyc_GHC2_1335_MONOMER, Dacet_0092, MetaCyc_GHC2_93_MONOMER, Dacet_0406, MetaCyc_GHC2_413_MONOMER, Dacet_2794, MetaCyc_GHC2_2837_MONOMER, Dacet_0498, MetaCyc_GHC2_507_MONOMER, Dacet_0469, MetaCyc_GHC2_478_MONOMER, Dacet_1320, MetaCyc_GHC2_1333_MONOMER, MetaCyc_GHC2_2648_MONOMER

Subsystem: Glycerophospholipid metabolism